One subsystem of halo_metacycmodel_100 (Halo-GEM), a genome-scale metabolic model of an organism that the file does not name: 3 reactions and 3 genes.

reaction | equation | compartment | EC | gene rule | PMID
AMP phosphatase;AMP 5'-nucleotidase;AMP phosphohydrolase;5'-AMP nucleotidase | AMP + H2O → adenosine + phosphate | system | 3.1.3.5 | TD01GL000254 | -
adenosine deaminase | adenosine + H+ + H2O → ammonium + inosine | system | 3.5.4.4 | TD01GL001707 | -
inosine phosphorylase | inosine + phosphate ⇌ hypoxanthine + alpha-D-ribose-1-phosphate | system | 2.4.2.1 | TD01GL000923 | 11337031

Subsystem: adenosine nucleotides degradation II